One subsystem of JX_bin_36_pep (JianfengLiu1/Biohydrogen_GEMs_iMeta), a genome-scale metabolic model of an organism or community that the file does not name: 27 reactions and 14 genes.
The model file names no subsystems; reactions are grouped by the subsystem or pathway that their identifiers have in BiGG, VMH, KEGG or MetaCyc, so a group may be only a fragment of its pathway.

1. Acyl-[acyl-carrier-protein] synthetase  (n-C12:0), EC 6.2.1.
   Acyl carrier protein + ATP + Dodecanoate (n-C12:0) → AMP + Dodecanoyl-ACP (n-C12:0ACP) + Diphosphate  (cytosol)
   MetaNetX MNXR95146

2. D-alanine-D-alanine ligase (reversible), EC 6.3.2.4
   2 D-Alanine + ATP ⇌ ADP + D-Alanyl-D-alanine + H+ + Phosphate  (cytosol)
   Genes: JX_bin_36_GM000734
   Rhea 11224, 11225; KEGG R01150; MetaNetX MNXR95678

3. UDP-N-acetylmuramoyl-L-alanyl-D-glutamyl-meso-2,6-diaminopimeloyl-D-alanyl-D-alanine synthetase, EC 6.3.2.10
   D-Alanyl-D-alanine + ATP + UDP-N-acetylmuramoyl-L-alanyl-D-gamma-glutamyl-meso-2,6-diaminopimelate → ADP + H+ + Phosphate + UDP-N-acetylmuramoyl-L-alanyl-D-glutamyl-meso-2,6-diaminopimeloyl-D-alanyl-D-alanine  (cytosol)
   Genes: JX_bin_36_GM000733
   MetaNetX MNXR105094

4. Phospho-N-acetylmuramoyl-pentapeptide-transferase (meso-2,6-diaminopimelate), EC 2.7.8.13
   Undecaprenyl phosphate + UDP-N-acetylmuramoyl-L-alanyl-D-glutamyl-meso-2,6-diaminopimeloyl-D-alanyl-D-alanine → Undecaprenyl-diphospho-N-acetylmuramoyl-L-alanyl-D-glutamyl-meso-2,6-diaminopimeloyl-D-alanyl-D-alanine + UMP  (cytosol)
   Genes: JX_bin_36_GM001260
   MetaNetX MNXR102373

5. UDP-N-acetylglucosamine-N-acetylmuramyl-(pentapeptide)pyrophosphoryl-undecaprenol N-acetylglucosamine transferase, EC 2.4.1.227
   UDP-N-acetyl-D-glucosamine + Undecaprenyl-diphospho-N-acetylmuramoyl-L-alanyl-D-glutamyl-meso-2,6-diaminopimeloyl-D-alanyl-D-alanine → H+ + Undecaprenyl-diphospho-N-acetylmuramoyl-(N-acetylglucosamine)-L-ala-D-glu-meso-2,6-diaminopimeloyl-D-ala-D-ala + UDP  (cytosol)
   Genes: JX_bin_36_GM000530 or JX_bin_36_GM000666
   Rhea 31227, 31228; KEGG R05032, R06174; MetaNetX MNXR139325

6. Fatty-acid-CoA thioesterase (decanoate), EC 3.1.2.2
   Decanoyl-CoA (n-C10:0CoA) + H2O → CoA + Decanoate (n-C10:0) + H+  (cytosol)
   MetaNetX MNXR99127

7. Fatty-acid-CoA thioesterase (octadecenoate)
   H2O + Octadecenoyl-CoA (n-C18:1CoA) → CoA + H+ + Octadecenoate (n-C18:1)  (cytosol)
   MetaNetX MNXR99134

8. Fatty-acid-CoA ligase (dodecanoate transport via vectoral Co-A coupling)
   ATP [cytosol] + CoA [cytosol] + Dodecanoate (n-C12:0) [periplasm] + H+ [periplasm] → AMP [cytosol] + Dodecanoyl-CoA (n-C12:0CoA) [cytosol] + H+ [cytosol] + Diphosphate [cytosol]
   Genes: JX_bin_36_GM001490
   MetaNetX MNXR99144

9. Fatty-acid-CoA ligase (tetradecanoate transport via vectoral Co-A coupling)
   ATP [cytosol] + CoA [cytosol] + H+ [periplasm] + Tetradecanoate (n-C14:0) [periplasm] → AMP [cytosol] + H+ [cytosol] + Diphosphate [cytosol] + Tetradecanoyl-CoA (n-C14:0CoA) [cytosol]
   Genes: JX_bin_36_GM001490
   MetaNetX MNXR99147

10. Fatty-acid-CoA thioesterase (tetradecanoate), EC 3.1.2.2
   H2O + Tetradecanoyl-CoA (n-C14:0CoA) → CoA + H+ + Tetradecanoate (n-C14:0)  (cytosol)
   MetaNetX MNXR99129

11. Fatty-acid-CoA ligase (hexadecanoate transport via vectoral Co-A coupling)
   ATP [cytosol] + CoA [cytosol] + H+ [periplasm] + Hexadecanoate (n-C16:0) [periplasm] → AMP [cytosol] + H+ [cytosol] + Palmitoyl-CoA (n-C16:0CoA) [cytosol] + Diphosphate [cytosol]
   Genes: JX_bin_36_GM001490
   Rhea 51716, 51717; MetaNetX MNXR99155

12. Fatty-acid-CoA thioesterase (hexadecanoate), EC 3.1.2.2, 3.1.2.22
   H2O + Palmitoyl-CoA (n-C16:0CoA) → CoA + H+ + Hexadecanoate (n-C16:0)  (cytosol)
   Rhea 16645, 16646; KEGG R01274; MetaNetX MNXR99131

13. Fatty-acid-CoA ligase (hexadecenoate transport via vectoral Co-A coupling)
   ATP [cytosol] + CoA [cytosol] + H+ [periplasm] + Hexadecenoate (n-C16:1) [periplasm] → AMP [cytosol] + H+ [cytosol] + Hexadecenoyl-CoA (n-C16:1CoA) [cytosol] + Diphosphate [cytosol]
   Genes: JX_bin_36_GM001490
   MetaNetX MNXR99158

14. Fatty-acid-CoA thioesterase (hexadecenoate)
   H2O + Hexadecenoyl-CoA (n-C16:1CoA) → CoA + H+ + Hexadecenoate (n-C16:1)  (cytosol)
   MetaNetX MNXR99132

15. Acyl-[acyl-carrier-protein] synthetase  (n-C16:1)
   Acyl carrier protein + ATP + Hexadecenoate (n-C16:1) → AMP + Cis-hexadec-9-enoyl-[acyl-carrier protein] (n-C16:1) + Diphosphate  (cytosol)
   MetaNetX MNXR95143

16. Glucosamine-1-phosphate N-acetyltransferase, EC 2.3.1.157, 2.3.1.4
   Acetyl-CoA + D-Glucosamine 1-phosphate → N-Acetyl-D-glucosamine 1-phosphate + CoA + H+  (cytosol)
   MetaNetX MNXR99841

17. UDP-N-acetylglucosamine diphosphorylase, EC 2.7.7.23
   N-Acetyl-D-glucosamine 1-phosphate + H+ + UTP → Diphosphate + UDP-N-acetyl-D-glucosamine  (cytosol)
   MetaNetX MNXR105033

18. UDP-N-acetylglucosamine 1-carboxyvinyltransferase, EC 2.5.1.7
   Phosphoenolpyruvate + UDP-N-acetyl-D-glucosamine → Phosphate + UDP-N-acetyl-3-O-(1-carboxyvinyl)-D-glucosamine  (cytosol)
   Genes: JX_bin_36_GM000372 or JX_bin_36_GM000890
   Rhea 18681, 18682; KEGG R00660; MetaNetX MNXR105032

19. UDP-N-acetylenolpyruvoylglucosamine reductase, EC 1.3.1.98
   H+ + NADPH + UDP-N-acetyl-3-O-(1-carboxyvinyl)-D-glucosamine → NADP+ + UDP-N-acetylmuramate  (cytosol)
   Genes: JX_bin_36_GM001638
   Rhea 12248, 12249; KEGG R03192; MetaNetX MNXR141027

20. UDP-N-acetylmuramoyl-L-alanine synthetase, EC 6.3.2.8
   L-Alanine + ATP + UDP-N-acetylmuramate → ADP + H+ + Phosphate + UDP-N-acetylmuramoyl-L-alanine  (cytosol)
   Genes: JX_bin_36_GM001164
   Rhea 23372, 23373; KEGG R03193; MetaNetX MNXR141024

21. UDP-N-acetylmuramoyl-L-alanyl-D-glutamate synthetase, EC 6.3.2.9
   ATP + D-Glutamate + UDP-N-acetylmuramoyl-L-alanine → ADP + H+ + Phosphate + UDP-N-acetylmuramoyl-L-alanyl-D-glutamate  (cytosol)
   Rhea 16429, 16430; KEGG R02783; MetaNetX MNXR105038

22. UDP-N-acetylmuramoyl-L-alanyl-D-glutamyl-meso-2,6-diaminopimelate synthetase, EC 6.3.2.13
   Meso-2,6-Diaminoheptanedioate + ATP + UDP-N-acetylmuramoyl-L-alanyl-D-glutamate → ADP + H+ + Phosphate + UDP-N-acetylmuramoyl-L-alanyl-D-gamma-glutamyl-meso-2,6-diaminopimelate  (cytosol)
   MetaNetX MNXR105013

23. Glutamine-fructose-6-phosphate transaminase, EC 2.6.1.16
   D-Fructose 6-phosphate + L-Glutamine → D-Glucosamine 6-phosphate + L-Glutamate  (cytosol)
   Genes: JX_bin_36_GM001371
   MetaNetX MNXR100107

24. Phosphoglucosamine mutase, EC 5.4.2.10
   D-Glucosamine 1-phosphate ⇌ D-Glucosamine 6-phosphate  (cytosol)
   Genes: JX_bin_36_GM000989
   Rhea 23424, 23425; KEGG R02060; MetaNetX MNXR102526

25. Glutamate racemase, EC 5.1.1.3
   D-Glutamate ⇌ L-Glutamate  (cytosol)
   Genes: JX_bin_36_GM000368
   Rhea 12813, 12814; KEGG R00260; MetaNetX MNXR100288

26. Undecaprenyl-diphosphatase
   H2O + Undecaprenyl diphosphate → H+ + Phosphate + Undecaprenyl phosphate  (cytosol)
   Genes: JX_bin_36_GM000783
   Rhea 17069, 17070; MetaNetX MNXR105042

27. Undecaprenyl-diphosphatase (periplasm)
   H2O + Undecaprenyl diphosphate → H+ + Phosphate + Undecaprenyl phosphate  (extracellular space)
   Genes: JX_bin_36_GM000783
   Rhea 17069, 17070; MetaNetX MNXR105042

Genes: JX_bin_36_GM000734, JX_bin_36_GM001490, JX_bin_36_GM001371, JX_bin_36_GM000368, JX_bin_36_GM001260, JX_bin_36_GM000989, JX_bin_36_GM000372, JX_bin_36_GM000890, JX_bin_36_GM000530, JX_bin_36_GM000666, JX_bin_36_GM001164, JX_bin_36_GM001638, JX_bin_36_GM000783, JX_bin_36_GM000733

Subsystem: Cell Envelope Biosynthesis